Recon3D_copy (cdanielmachado/fluxbound): Keratan sulfate degradation
Organism: Homo sapiens
76 reactions and 11 genes.
The model file names no subsystems; reactions are grouped by the subsystem or pathway that their identifiers have in BiGG, VMH, KEGG or MetaCyc, so a group may be only a fragment of its pathway.

1. Alpha-fucosidase, lysosomal
   H2O + Keratan sulfate I -> L-Fucose + Keratan sulfate I, degradation product 1  (lysosome)
   Genes: FUCA1
   MetaNetX MNXR99685

2. Glycosylasparaginase, lysosomal
   H2O + Keratan sulfate I, degradation product 1 -> Asn X Ser FSLASH Thr l + Keratan sulfate I, degradation product 2  (lysosome)
   Genes: AGA
   MetaNetX MNXR100044

3. Endo-beta-N-acetylglucosaminidase, lysosomal
   H2O + Keratan sulfate I, degradation product 2 -> N-Acetyl-D-glucosamine + Keratan sulfate I, degradation product 3  (lysosome)
   MetaNetX MNXR97921

4. Sialidase, lysosomal
   H2O + Keratan sulfate I, degradation product 3 -> N-Acetylneuraminate + Keratan sulfate I, degradation product 4  (lysosome)
   Genes: CTSA and GLB1 and GALNS and NEU1
   MetaNetX MNXR104386

5. Galactose-6-sulfate sulfatase, lysosomal
   H2O + Keratan sulfate I, degradation product 4 <-> H+ + Keratan sulfate I, degradation product 5 + Sulfate  (lysosome)
   Genes: CTSA and GLB1 and GALNS and NEU1
   MetaNetX MNXR104209

6. Beta-galactosidase, lysosomal
   2 H2O + Keratan sulfate I, degradation product 5 -> 2 D-Galactose + Keratan sulfate I, degradation product 6  (lysosome)
   Genes: (CTSA and GLB1 and GALNS and NEU1) or (CTSA and GLB1)
   MetaNetX MNXR99946

7. Beta-N-acetylhexosaminidase A, lysosomal
   3 H2O + Keratan sulfate I, degradation product 6 -> 2 N-Acetyl-D-glucosamine + H+ + Keratan sulfate I, degradation product 8 + Sulfate  (lysosome)
   Genes: HEXA or (HEXA and HEXB)
   MetaNetX MNXR101857

8. Beta-galactosidase, lysosomal
   H2O + Keratan sulfate I, degradation product 8 -> D-Galactose + Keratan sulfate I, degradation product 9  (lysosome)
   Genes: (CTSA and GLB1 and GALNS and NEU1) or (CTSA and GLB1)
   MetaNetX MNXR99947

9. Beta-N-acetylhexosaminidase A, lysosomal
   2 H2O + Keratan sulfate I, degradation product 9 -> N-Acetyl-D-glucosamine + H+ + Keratan sulfate I, degradation product 11 + Sulfate  (lysosome)
   Genes: HEXA or (HEXA and HEXB)
   MetaNetX MNXR101836

10. Beta-galactosidase, lysosomal
   H2O + Keratan sulfate I, degradation product 11 -> D-Galactose + Keratan sulfate I, degradation product 12  (lysosome)
   Genes: (CTSA and GLB1 and GALNS and NEU1) or (CTSA and GLB1)
   MetaNetX MNXR99948

11. Beta-N-acetylhexosaminidase A, lysosomal
   2 H2O + Keratan sulfate I, degradation product 12 -> N-Acetyl-D-glucosamine + H+ + Keratan sulfate I, degradation product 14 + Sulfate  (lysosome)
   Genes: HEXA or (HEXA and HEXB)
   MetaNetX MNXR101837

12. Beta-galactosidase, lysosomal
   H2O + Keratan sulfate I, degradation product 14 -> D-Galactose + Keratan sulfate I, degradation product 15  (lysosome)
   Genes: (CTSA and GLB1 and GALNS and NEU1) or (CTSA and GLB1)
   MetaNetX MNXR99949

13. Beta-N-acetylhexosaminidase A, lysosomal
   2 H2O + Keratan sulfate I, degradation product 15 -> N-Acetyl-D-glucosamine + H+ + Keratan sulfate I, degradation product 17 + Sulfate  (lysosome)
   Genes: HEXA or (HEXA and HEXB)
   MetaNetX MNXR101838

14. Beta-galactosidase, lysosomal
   H2O + Keratan sulfate I, degradation product 17 -> D-Galactose + Keratan sulfate I, degradation product 18  (lysosome)
   Genes: (CTSA and GLB1 and GALNS and NEU1) or (CTSA and GLB1)
   MetaNetX MNXR99950

15. Beta-N-acetylhexosaminidase A, lysosomal
   2 H2O + Keratan sulfate I, degradation product 18 -> N-Acetyl-D-glucosamine + H+ + Keratan sulfate I, degradation product 20 + Sulfate  (lysosome)
   Genes: HEXA or (HEXA and HEXB)
   MetaNetX MNXR101839

16. Beta-galactosidase, lysosomal
   H2O + Keratan sulfate I, degradation product 20 -> D-Galactose + Keratan sulfate I, degradation product 21  (lysosome)
   Genes: (CTSA and GLB1 and GALNS and NEU1) or (CTSA and GLB1)
   MetaNetX MNXR99951

17. N-acetylglucosamine-6-sulfatase, lysosomal
   H2O + Keratan sulfate I, degradation product 21 <-> H+ + Keratan sulfate I, degradation product 22 + Sulfate  (lysosome)
   Genes: GNS
   MetaNetX MNXR104215

18. Beta-N-acetylhexosaminidase, lysosomal
   H2O + Keratan sulfate I, degradation product 22 -> N-Acetyl-D-glucosamine + Keratan sulfate I, degradation product 23  (lysosome)
   Genes: (HEXA and HEXB) or HEXA or HEXB
   MetaNetX MNXR101814

19. Beta-galactosidase, lysosomal
   H2O + Keratan sulfate I, degradation product 23 -> D-Galactose + Keratan sulfate I, degradation product 24  (lysosome)
   Genes: (CTSA and GLB1 and GALNS and NEU1) or (CTSA and GLB1)
   MetaNetX MNXR99952

20. Beta-N-acetylhexosaminidase A, lysosomal
   2 H2O + Keratan sulfate I, degradation product 24 -> N-Acetyl-D-glucosamine + H+ + Keratan sulfate I, degradation product 26 + Sulfate  (lysosome)
   Genes: HEXA or (HEXA and HEXB)
   MetaNetX MNXR101841

21. Beta-galactosidase, lysosomal
   H2O + Keratan sulfate I, degradation product 26 -> D-Galactose + Keratan sulfate I, degradation product 27  (lysosome)
   Genes: (CTSA and GLB1 and GALNS and NEU1) or (CTSA and GLB1)
   MetaNetX MNXR99934

22. Beta-N-acetylhexosaminidase A, lysosomal
   2 H2O + Keratan sulfate I, degradation product 27 -> N-Acetyl-D-glucosamine + H+ + Keratan sulfate I, degradation product 29 + Sulfate  (lysosome)
   Genes: HEXA or (HEXA and HEXB)
   MetaNetX MNXR101842

23. Beta-galactosidase, lysosomal
   H2O + Keratan sulfate I, degradation product 29 -> D-Galactose + Keratan sulfate I, degradation product 30  (lysosome)
   Genes: (CTSA and GLB1 and GALNS and NEU1) or (CTSA and GLB1)
   MetaNetX MNXR99935

24. Beta-N-acetylhexosaminidase A, lysosomal
   2 H2O + Keratan sulfate I, degradation product 30 -> N-Acetyl-D-glucosamine + H+ + Keratan sulfate I, degradation product 32 + Sulfate  (lysosome)
   Genes: HEXA or (HEXA and HEXB)
   MetaNetX MNXR101843

25. Beta-galactosidase, lysosomal
   H2O + Keratan sulfate I, degradation product 32 -> D-Galactose + Keratan sulfate I, degradation product 33  (lysosome)
   Genes: (CTSA and GLB1 and GALNS and NEU1) or (CTSA and GLB1)
   MetaNetX MNXR99936

26. Beta-N-acetylhexosaminidase A, lysosomal
   2 H2O + Keratan sulfate I, degradation product 33 -> N-Acetyl-D-glucosamine + H+ + Keratan sulfate I, degradation product 35 + Sulfate  (lysosome)
   Genes: HEXA or (HEXA and HEXB)
   MetaNetX MNXR101844

27. Beta-galactosidase, lysosomal
   H2O + Keratan sulfate I, degradation product 35 -> D-Galactose + Keratan sulfate I, degradation product 36  (lysosome)
   Genes: (CTSA and GLB1 and GALNS and NEU1) or (CTSA and GLB1)
   MetaNetX MNXR99937

28. N-acetylglucosamine-6-sulfatase, lysosomal
   H2O + Keratan sulfate I, degradation product 36 <-> H+ + Keratan sulfate I, degradation product 37 + Sulfate  (lysosome)
   Genes: GNS
   MetaNetX MNXR104221

29. Beta-N-acetylhexosaminidase, lysosomal
   H2O + Keratan sulfate I, degradation product 37 -> N-Acetyl-D-glucosamine + Keratan sulfate I, degradation product 38  (lysosome)
   Genes: (HEXA and HEXB) or HEXA or HEXB
   MetaNetX MNXR101820

30. Beta-galactosidase, lysosomal
   H2O + Keratan sulfate I, degradation product 38 -> D-Galactose + Keratan sulfate I, degradation product 39  (lysosome)
   Genes: (CTSA and GLB1 and GALNS and NEU1) or (CTSA and GLB1)
   MetaNetX MNXR99938

31. Beta-N-acetylhexosaminidase, lysosomal
   H2O + Keratan sulfate I, degradation product 39 -> N-Acetyl-D-glucosamine + Keratan sulfate I, degradation product 40  (lysosome)
   Genes: HEXA or HEXB or (HEXA and HEXB)
   MetaNetX MNXR101821

32. Beta-galactosidase, lysosomal
   H2O + Keratan sulfate I, degradation product 40 -> D-Galactose + Keratan sulfate I, degradation product 41  (lysosome)
   Genes: (CTSA and GLB1 and GALNS and NEU1) or (CTSA and GLB1)
   MetaNetX MNXR99939

33. Beta-N-acetylhexosaminidase, lysosomal
   H2O + Keratan sulfate I, degradation product 41 -> N-Acetyl-D-glucosamine + (alpha-D-mannosyl)2-beta-D-mannosyl-N-acetylglucosamine  (lysosome)
   Genes: (HEXA and HEXB) or HEXA or HEXB
   MetaNetX MNXR101822

34. N-acetylglucosamine-6-sulfatase, lysosomal
   H2O + Keratan sulfate I, degradation product 6 <-> H+ + Keratan sulfate I, degradation product 7 + Sulfate  (lysosome)
   Genes: GNS
   MetaNetX MNXR104210

35. Beta-N-acetylhexosaminidase, lysosomal
   2 H2O + Keratan sulfate I, degradation product 7 -> 2 N-Acetyl-D-glucosamine + Keratan sulfate I, degradation product 8  (lysosome)
   Genes: HEXA or HEXB or (HEXA and HEXB)
   MetaNetX MNXR101809

36. N-acetylglucosamine-6-sulfatase, lysosomal
   H2O + Keratan sulfate I, degradation product 15 <-> H+ + Keratan sulfate I, degradation product 16 + Sulfate  (lysosome)
   Genes: GNS
   MetaNetX MNXR104213

37. Beta-N-acetylhexosaminidase, lysosomal
   H2O + Keratan sulfate I, degradation product 16 -> N-Acetyl-D-glucosamine + Keratan sulfate I, degradation product 17  (lysosome)
   Genes: HEXA or HEXB or (HEXA and HEXB)
   MetaNetX MNXR101812

38. N-acetylglucosamine-6-sulfatase, lysosomal
   H2O + Keratan sulfate I, degradation product 18 <-> H+ + Keratan sulfate I, degradation product 19 + Sulfate  (lysosome)
   Genes: GNS
   MetaNetX MNXR104214

39. Beta-N-acetylhexosaminidase, lysosomal
   H2O + Keratan sulfate I, degradation product 19 -> N-Acetyl-D-glucosamine + Keratan sulfate I, degradation product 20  (lysosome)
   Genes: (HEXA and HEXB) or HEXA or HEXB
   MetaNetX MNXR101813

40. N-acetylglucosamine-6-sulfatase, lysosomal
   H2O + Keratan sulfate I, degradation product 24 <-> H+ + Keratan sulfate I, degradation product 25 + Sulfate  (lysosome)
   Genes: GNS
   MetaNetX MNXR104216

41. Beta-N-acetylhexosaminidase, lysosomal
   H2O + Keratan sulfate I, degradation product 25 -> N-Acetyl-D-glucosamine + Keratan sulfate I, degradation product 26  (lysosome)
   Genes: (HEXA and HEXB) or HEXA or HEXB
   MetaNetX MNXR101815

42. N-acetylglucosamine-6-sulfatase, lysosomal
   H2O + Keratan sulfate II (core 2-linked), degradation product 6 <-> H+ + Keratan sulfate II (core 2-linked), degradation product 7 + Sulfate  (lysosome)
   Genes: GNS
   MetaNetX MNXR104224

43. Beta-N-acetylhexosaminidase, lysosomal
   H2O + Keratan sulfate II (core 2-linked), degradation product 7 -> N-Acetyl-D-glucosamine + Keratan sulfate II (core 2-linked), degradation product 8  (lysosome)
   Genes: HEXA or HEXB or (HEXA and HEXB)
   MetaNetX MNXR101824

44. Beta-galactosidase, lysosomal
   H2O + Keratan sulfate II (core 2-linked), degradation product 8 -> D-Galactose + Keratan sulfate II (core 2-linked), degradation product 9  (lysosome)
   Genes: (CTSA and GLB1 and GALNS and NEU1) or (CTSA and GLB1)
   MetaNetX MNXR99942

45. Beta-N-acetylhexosaminidase, lysosomal
   H2O + Keratan sulfate II (core 2-linked), degradation product 9 -> N-Acetyl-D-glucosamine + F1alpha  (lysosome)
   Genes: (HEXA and HEXB) or HEXA or HEXB
   MetaNetX MNXR101825

46. Beta-galactosidase, lysosomal
   F1alpha + H2O -> Core6 g + D-Galactose  (lysosome)
   Genes: (CTSA and GLB1 and GALNS and NEU1) or (CTSA and GLB1)
   MetaNetX MNXR99943

47. N-acetylglucosaminidase, lysosomal
   Core6 g + H2O -> Tn antigen g + N-Acetyl-D-glucosamine  (lysosome)
   MetaNetX MNXR101903

48. Alpha-N-Acetylgalactosaminidase
   Tn antigen g + H+ + UDP -> Protein-linked serine residue (glycosaminoglycan attachment site) + UDP-N-acetyl-D-galactosamine  (lysosome)
   Genes: NAGA

49. N-acetylgalactosaminidase, alpha-
   Tn antigen g + H+ + UDP -> Ser FSLASH Thr g + UDP-N-acetyl-D-galactosamine  (lysosome)
   Genes: NAGA
   MetaNetX MNXR100001

50. Galactose-6-sulfate sulfatase, lysosomal
   H2O + Keratan sulfate II (core 4-linked), degradation product 1 <-> H+ + Keratan sulfate II (core 4-linked), degradation product 2 + Sulfate  (lysosome)
   Genes: CTSA and GLB1 and GALNS and NEU1
   MetaNetX MNXR104225

51. Beta-galactosidase, lysosomal
   2 H2O + Keratan sulfate II (core 4-linked), degradation product 2 -> 2 D-Galactose + Keratan sulfate II (core 4-linked), degradation product 3  (lysosome)
   Genes: (CTSA and GLB1 and GALNS and NEU1) or (CTSA and GLB1)
   MetaNetX MNXR99945

52. N-acetylglucosamine-6-sulfatase, lysosomal
   H2O + Keratan sulfate II (core 4-linked), degradation product 3 <-> H+ + Keratan sulfate II (core 4-linked), degradation product 4 + Sulfate  (lysosome)
   Genes: GNS
   MetaNetX MNXR104226

53. Beta-N-acetylhexosaminidase, lysosomal
   2 H2O + Keratan sulfate II (core 4-linked), degradation product 4 -> 2 N-Acetyl-D-glucosamine + Keratan sulfate II (core 2-linked), degradation product 5  (lysosome)
   Genes: (HEXA and HEXB) or HEXA or HEXB
   MetaNetX MNXR101826

54. Beta-galactosidase, lysosomal
   H2O + Keratan sulfate II (core 2-linked), degradation product 5 -> D-Galactose + Keratan sulfate II (core 2-linked), degradation product 6  (lysosome)
   Genes: (CTSA and GLB1 and GALNS and NEU1) or (CTSA and GLB1)
   MetaNetX MNXR99941

55. Beta-N-acetylhexosaminidase A, lysosomal
   2 H2O + Keratan sulfate II (core 2-linked), degradation product 6 -> N-Acetyl-D-glucosamine + H+ + Keratan sulfate II (core 2-linked), degradation product 8 + Sulfate  (lysosome)
   Genes: HEXA or (HEXA and HEXB)
   MetaNetX MNXR101848

56. N-acetylglucosamine-6-sulfatase, lysosomal
   H2O + Keratan sulfate I, degradation product 9 <-> H+ + Keratan sulfate I, degradation product 10 + Sulfate  (lysosome)
   Genes: GNS
   MetaNetX MNXR104211

57. Beta-N-acetylhexosaminidase, lysosomal
   H2O + Keratan sulfate I, degradation product 10 -> N-Acetyl-D-glucosamine + Keratan sulfate I, degradation product 11  (lysosome)
   Genes: HEXA or (HEXA and HEXB)
   MetaNetX MNXR101810

58. N-acetylglucosamine-6-sulfatase, lysosomal
   H2O + Keratan sulfate I, degradation product 12 <-> H+ + Keratan sulfate I, degradation product 13 + Sulfate  (lysosome)
   Genes: GNS
   MetaNetX MNXR104212

59. Beta-N-acetylhexosaminidase, lysosomal
   H2O + Keratan sulfate I, degradation product 13 -> N-Acetyl-D-glucosamine + Keratan sulfate I, degradation product 14  (lysosome)
   Genes: HEXA or HEXB or (HEXA and HEXB)
   MetaNetX MNXR101811

60. N-acetylglucosamine-6-sulfatase, lysosomal
   H2O + Keratan sulfate I, degradation product 27 <-> H+ + Keratan sulfate I, degradation product 28 + Sulfate  (lysosome)
   Genes: GNS
   MetaNetX MNXR104217

61. Beta-N-acetylhexosaminidase, lysosomal
   H2O + Keratan sulfate I, degradation product 28 -> N-Acetyl-D-glucosamine + Keratan sulfate I, degradation product 29  (lysosome)
   Genes: HEXA or HEXB or (HEXA and HEXB)
   MetaNetX MNXR101816

62. N-acetylglucosamine-6-sulfatase, lysosomal
   H2O + Keratan sulfate I, degradation product 30 <-> H+ + Keratan sulfate I, degradation product 31 + Sulfate  (lysosome)
   Genes: GNS
   MetaNetX MNXR104218

63. Beta-N-acetylhexosaminidase, lysosomal
   H2O + Keratan sulfate I, degradation product 31 -> N-Acetyl-D-glucosamine + Keratan sulfate I, degradation product 32  (lysosome)
   Genes: HEXA or (HEXA and HEXB)
   MetaNetX MNXR101817

64. N-acetylglucosamine-6-sulfatase, lysosomal
   H2O + Keratan sulfate I, degradation product 33 <-> H+ + Keratan sulfate I, degradation product 34 + Sulfate  (lysosome)
   Genes: GNS
   MetaNetX MNXR104220

65. Beta-N-acetylhexosaminidase, lysosomal
   H2O + Keratan sulfate I, degradation product 34 -> N-Acetyl-D-glucosamine + Keratan sulfate I, degradation product 35  (lysosome)
   Genes: (HEXA and HEXB) or HEXA or HEXB
   MetaNetX MNXR101818

66. Galactose-6-sulfate sulfatase, lysosomal
   H2O + Keratan sulfate II (core 2-linked), degradation product 1 <-> H+ + Keratan sulfate II (core 2-linked), degradation product 2 + Sulfate  (lysosome)
   Genes: CTSA and GLB1 and GALNS and NEU1
   MetaNetX MNXR104222

67. Beta-galactosidase, lysosomal
   2 H2O + Keratan sulfate II (core 2-linked), degradation product 2 -> 2 D-Galactose + Keratan sulfate II (core 2-linked), degradation product 3  (lysosome)
   Genes: (CTSA and GLB1 and GALNS and NEU1) or (CTSA and GLB1)
   MetaNetX MNXR99940

68. Beta-N-acetylhexosaminidase A, lysosomal
   2 H2O + Keratan sulfate II (core 2-linked), degradation product 3 -> N-Acetyl-D-glucosamine + H+ + Keratan sulfate II (core 2-linked), degradation product 5 + Sulfate  (lysosome)
   Genes: HEXA or (HEXA and HEXB)
   MetaNetX MNXR101847

69. N-acetylglucosamine-6-sulfatase, lysosomal
   H2O + Keratan sulfate II (core 2-linked), degradation product 3 <-> H+ + Keratan sulfate II (core 2-linked), degradation product 4 + Sulfate  (lysosome)
   Genes: GNS
   MetaNetX MNXR104223

70. Beta-N-acetylhexosaminidase, lysosomal
   H2O + Keratan sulfate II (core 2-linked), degradation product 4 -> N-Acetyl-D-glucosamine + Keratan sulfate II (core 2-linked), degradation product 5  (lysosome)
   Genes: (HEXA and HEXB) or HEXA or HEXB
   MetaNetX MNXR101823

71. Beta-N-acetylhexosaminidase A, lysosomal
   3 H2O + Keratan sulfate II (core 4-linked), degradation product 3 -> 2 N-Acetyl-D-glucosamine + H+ + Keratan sulfate II (core 2-linked), degradation product 5 + Sulfate  (lysosome)
   Genes: HEXA or (HEXA and HEXB)
   MetaNetX MNXR101849

72. Beta-N-acetylhexosaminidase A, lysosomal
   2 H2O + Keratan sulfate I, degradation product 36 -> N-Acetyl-D-glucosamine + H+ + Keratan sulfate I, degradation product 38 + Sulfate  (lysosome)
   Genes: HEXA or (HEXA and HEXB)
   MetaNetX MNXR101845

73. Beta-N-acetylhexosaminidase A, lysosomal
   2 H2O + Keratan sulfate I, degradation product 21 -> N-Acetyl-D-glucosamine + H+ + Keratan sulfate I, degradation product 23 + Sulfate  (lysosome)
   Genes: HEXA or (HEXA and HEXB)
   MetaNetX MNXR101840

74. Sialidase, lysosomal
   H2O + Keratan sulfate II (core 4-linked) -> N-Acetylneuraminate + Keratan sulfate II (core 4-linked), degradation product 1  (lysosome)
   Genes: CTSA and GLB1 and GALNS and NEU1
   MetaNetX MNXR104388

75. Alpha-fucosidase, extracellular
   H2O + Keratan sulfate I -> L-Fucose + Keratan sulfate I, degradation product 1  (extracellular space)
   Genes: FUCA2
   MetaNetX MNXR99685

76. Sialidase, lysosomal
   H2O + Keratan sulfate II (core 2-linked) -> N-Acetylneuraminate + Keratan sulfate II (core 2-linked), degradation product 1  (lysosome)
   Genes: CTSA and GLB1 and GALNS and NEU1
   MetaNetX MNXR104387

Genes: FUCA1, CTSA, GLB1, GALNS, NEU1, HEXA, HEXB, GNS, NAGA, FUCA2, AGA